Pyruvate metabolism in Staphylococcus aureus subsp. aureus 6850
Subsystem of 1392476.3 (emmamglass/PATHGENN), a genome-scale metabolic model of Staphylococcus aureus subsp. aureus 6850. It holds 13 reactions and 26 genes.
The model file names no subsystems; reactions are grouped by the subsystem or pathway that their identifiers have in BiGG, VMH, KEGG or MetaCyc, so a group may be only a fragment of its pathway.
Identifiers like saue:RSAU_002203 are KEGG genes, often of other species, which seem to stand in for this genome's matching genes.

reaction | equation | compartment | EC | gene rule | PMID
(S)-Malate:(acceptor) oxidoreductase | FAD + L-Malate ⇌ Oxaloacetate + FADH2 | cytosol | 1.1.5.4 | saue:RSAU_002203 or sau:SA2400 | -
Glyoxalase Ii | (R)-S-Lactoylglutathione + H2O ⇌ D-Lactate + GSH + H+ | cytosol | 3.1.2.6 | laci:CW733_06285 or fsi:Flexsi_0903 or tni:TVNIR_1685 or pnp:IJ22_35160 or sau:SA1375 or phx:KGNDJEFE_00345 or myg:ASO20_01050 or sha:SH1371 | -
(R)-S-Lactoylglutathione methylglyoxal-lyase (isomerizing) | (R)-S-Lactoylglutathione ⇌ 2-Oxopropanal + GSH | cytosol | 4.4.1.5 | sam:MW1463 or cohn:KCTCHS21_57290 or mcht:MCHIJ_28720 | -
(R)-Lactate Hydro-Lyase | H2O + 2-Oxopropanal → H+ + D-Lactate | cytosol | 4.2.1.130 | sue:SAOV_0586 | -
D-Lactate Dehydrogenase | NAD + D-Lactate ⇌ NADH + Pyruvate + H+ | cytosol | 1.1.1.28 | suu:M013TW_2533 or sac:SACOL2535 | -
Pyruvate:oxygen 2-oxidoreductase (phosphorylating) | O2 + Phosphate + Pyruvate + H+ → Acetylphosphate + CO2 + H2O2 | cytosol | 1.2.3.3 | saue:RSAU_002380 | -
Acylphosphatase | H2O + Acetylphosphate → Phosphate + Acetate + H+ | cytosol | 3.6.1.7 | sau:SA1236 | -
Acetyl-CoA:propanoate CoA-transferase | Propionate + Acetyl-CoA ⇌ Acetate + Propionyl-CoA | cytosol | 2.8.3.1 | saue:RSAU_000180 | -
ATP:acetate adenylyltransferase | ATP + Acetate → Acetyl adenylate + PPi | cytosol | 6.2.1.1 | sac:SACOL2624 or lok:Loa_02491 or saue:RSAU_001589 | -
Acetyl Adenylate:Coa Acetyltransferase | CoA + Acetyl adenylate ⇌ AMP + Acetyl-CoA + H+ | cytosol | 6.2.1.1 | sac:SACOL2624 or lok:Loa_02491 or saue:RSAU_001589 | -
Pyruvate Formate Lyase | CoA + Pyruvate ⇌ Acetyl-CoA + Formate | cytosol | 2.3.1.54 | sau:SA0218 | -
'malic' enzyme | NAD + L-Malate ⇌ NADH + CO2 + Pyruvate | cytosol | 1.1.1.38, 1.1.1.39 | saue:RSAU_001559 or cac:CA_C1596 | -
NTP:pyruvate O2-phosphotransferase | NTP + Pyruvate ⇌ NDP + Phosphoenolpyruvate + H+ | cytosol | 2.7.1.40 | suu:M013TW_1710 | -